1703345.0 (lanl/friendlyNets): Exchange and demand reactions
Organism: Niastella vici
99 reactions.

Boundary reactions, extracellular space, both ways: H+; Adenosine; Fumarate; Nitrite; Succinate; L-methionine R-oxide; Pb; L-alanylglycine; Deoxyuridine; ala-L-Thr-L; PPi; ala-L-glu-L; Salicin; L-Proline; Na+; Cd2+; Cbl; Inosine; GLUM; D-Fructose; H2O; Cytidine; Cu2+; Thymidine; D-Mannitol; Cys-Gly; GLCN; NH3; Maltose; K+; Nicotinamide ribonucleotide; Glycerol; Gly-Met; Phosphate; L-Methionine; Deoxyadenosine; Uridine; ala-L-asp-L; Deoxycytidine; Sucrose; Dulcose; Gly-Phe; Xylose; D-Methionine; N-Acetyl-D-glucosamine; Gly-Cys; Ursin; Deoxyguanosine; Glucuronate; Gly-Gln; Allantoin; Deoxyinosine; Sorbitol; D-Galacturonate; Heme; Cytosine; D-Mannose; Thiamin; Fe2+; Zn2+; Gly-Tyr; Mn2+; Co2+; Guanosine; L-Methionine S-oxide; Cl-; 2-Oxoglutarate; Hg2+; Ala-Leu; Aminoethanol; D-Malate; gly-asp-L; D-Glucose; Nitrate; TRHL; gly-pro-L; Mg; L-Fucose; Gly-Leu; Vitamin B12; gly-glu-L; Ala-Gln; Uracil; met-L-ala-L; gly-asn-L; Ala-His; L-Rhamnose; L-Lysine; Adenine; Calomide; Ala-Ala; fe3; O2; CO2.

Boundary reactions, cytosol, leaves the system: S-Adenosyl-4-methylthio-2-oxobutanoate; Biomass; glycogen(n-1).

Boundary reactions, extracellular space, enters the system: Ca2+; 1,2-Diacyl-sn-glycerol dioctadecanoyl.